v4.1.2 (Halion1/dFBA-Y.lipo): Longevity regulating pathway - multiple species
Organism: Yarrowia lipolytica
5 reactions and 7 genes.

1. adenylate cyclase, EC 4.6.1.1
   ATP => 3',5'-cyclic AMP + diphosphate  (cytoplasm)
   Genes: YALI0B18759g
   Note: Reaction included due to orthology with S. cerevisiae gene, added by getModelFromHomology

2. catalase, EC 1.11.1.6
   2 hydrogen peroxide => 2 H2O + oxygen  (cytoplasm)
   Genes: YALI0E34265g or YALI0E34749g or YALI0F30987g
   Evidence: PMID 3536508

3. catalase, EC 1.11.1.6
   2 hydrogen peroxide => 2 H2O + oxygen  (peroxisome)
   Genes: YALI0E34265g or YALI0E34749g or YALI0F30987g
   Evidence: PMID 9931255

4. NAD nucleosidase nuclear, EC 3.5.1.-
   H2O + NAD => ADP-ribose + H+ + nicotinamide  (nucleus)
   Genes: YALI0C23034g or YALI0F11583g
   Evidence: PMID 17482543
   Note: Reaction included due to orthology and bidirectional BLAST with S. cerevisiae gene, added by getModelFromHomology

5. nicotinamidase, EC 3.5.1.19
   H2O + nicotinamide => ammonium + nicotinate  (cytoplasm)
   Genes: YALI0A21153g
   Note: Reaction included due to orthology and bidirectional BLAST with S. cerevisiae gene, added by getModelFromHomology

Genes: YALI0B18759g, YALI0E34265g, YALI0E34749g, YALI0F30987g, YALI0C23034g, YALI0F11583g, YALI0A21153g